E_siraeum (behzadk/ParaGEM): Nucleotide Salvage Pathway
Organism: an organism or community that the file does not name
74 reactions and 40 genes.
The model file names no subsystems; reactions are grouped by the subsystem or pathway that their identifiers have in BiGG, VMH, KEGG or MetaCyc, so a group may be only a fragment of its pathway.

1. Adenylate kinase (ADK1), EC 2.7.4.3
   AMP + ATP <=> 2 ADP  (cytosol)
   Genes: EDS01720_1

2. Adentylate kinase (GTP) (ADK3), EC 2.7.4.4
   AMP + GTP <=> ADP + GDP  (cytosol)
   Genes: EDS01720_1

3. Adenylate cyclase (ADNCYC), EC 4.6.1.1
   ATP => CAMP + Diphosphate  (cytosol)

4. 3',5'-cyclic-nucleotide phosphodiesterase (PDE1), EC 3.1.4.53
   CAMP + H2O => AMP + H+  (cytosol)
   Genes: EDS01035_1 or EDS01617_1

5. Adenosine kinase (ADNK1), EC 2.7.1.74
   Adenosine + ATP => ADP + AMP + H+  (cytosol)
   Genes: EDS01720_1

6. ADPribose diphosphatase (ADPRDP), EC 3.6.1.13
   ADPribose + H2O => AMP + 2 H+ + Alpha-D-Ribose 5-phosphate  (cytosol)
   Genes: EDS01242_1 or EDS01762_1

7. Ap4A synthetase (AP4AS), EC 2.7.7
   2 ATP + H+ => P1,P4-Bis(5'-adenosyl) tetraphosphate + Diphosphate  (cytosol)
   Genes: EDS00136_1

8. Ap4A hydrolase (AP4AH), EC 3.6.1.41
   P1,P4-Bis(5'-adenosyl) tetraphosphate + H2O => 2 ADP + 2 H+  (cytosol)
   Genes: EDS00638_1

9. ATP amine hydrolysis (spontaneous) (ATPHs), EC 3.5.4.18
   ATP + H+ + H2O => ITP + Ammonium  (cytosol)
   Genes: none (spontaneous)

10. Adentylate kinase (ITP) (ADK4)
   AMP + ITP <=> ADP + IDP  (cytosol)
   Genes: EDS01720_1

11. Nucleoside-triphosphatase (ITP) (NTP10), EC 3.6.1.5
   H2O + ITP => H+ + IDP + Phosphate  (cytosol)
   Genes: EDS00389_1

12. Nucleoside triphosphate pyrophosphorylase (itp) (NTPP9), EC 3.6.1.8
   H2O + ITP => H+ + IMP + Diphosphate  (cytosol)
   Genes: EDR99414_1 or EDS00311_1

13. CMP nucleosidase (CMPN), EC 3.2.2.10
   CMP + H2O => Cytosine + Alpha-D-Ribose 5-phosphate  (cytosol)

14. Cytidine kinase (GTP) (CYTDK2), EC 2.7.1.48
   Cytidine + GTP => CMP + GDP + H+  (cytosol)
   Genes: EDR99924_1

15. Cytidylate kinase (CMP) (CYTK1), EC 2.7.4.25
   ATP + CMP <=> ADP + CDP  (cytosol)
   Genes: EDR99862_1

16. Nucleoside-diphosphate kinase (ATP:CDP) (NDPK3), EC 2.7.4.6
   ATP + CDP <=> ADP + CTP  (cytosol)
   Genes: EDS01720_1

17. Nucleoside-triphosphatase (CTP) (NTP5), EC 3.6.1.5
   CTP + H2O => CDP + H+ + Phosphate  (cytosol)
   Genes: EDS00389_1

18. Ribonucleoside-diphosphate reductase (CDP) (RNDR3), EC 1.17.4.1
   CDP + Reduced thioredoxin => DCDP + H2O + Oxidized thioredoxin  (cytosol)
   Genes: EDR99476_1

19. Cytidylate kinase (dCMP) (CYTK2), EC 2.7.4.25
   ATP + DCMP <=> ADP + DCDP  (cytosol)
   Genes: EDR99862_1

20. Nucleoside-diphosphate kinase (ATP:dCDP) (NDPK7), EC 2.7.4.6
   ATP + DCDP <=> ADP + DCTP  (cytosol)
   Genes: EDS01720_1

21. Nucleoside triphosphate pyrophosphorylase (dctp) (NTPP3), EC 3.6.1.65
   DCTP + H2O => DCMP + H+ + Diphosphate  (cytosol)
   Genes: EDS00311_1 or EDS01560_1

22. Nucleoside triphosphate pyrophosphorylase (ctp) (NTPP4), EC 3.6.1.8
   CTP + H2O => CMP + H+ + Diphosphate  (cytosol)
   Genes: EDS00311_1 or EDS01560_1

23. Ribonucleoside triphosphate reductase  CTP (RNTR3), EC 1.17.4.2
   CTP + Reduced thioredoxin => DCTP + H2O + Oxidized thioredoxin  (cytosol)
   Genes: EDS00761_1

24. Diguanylate cyclase (DGUNC)
   2 GTP => 2 Diphosphate + Cyclic diguanosine monophosphate  (cytosol)
   Genes: EDR99773_1 or EDR99886_1 or EDS00343_1 or EDS00816_1 or EDS01450_1 or EDS01589_1 or EDS01625_1 or EDS01840_1 or EDS02026_1

25. GTP amine hydrolysis (spontaneous) (GTPHs)
   GTP + H+ + H2O => Ammonium + XTP  (cytosol)
   Genes: none (spontaneous)

26. Nucleoside triphosphate pyrophosphorylase (xtp) (NTPP11), EC 3.6.1.66
   H2O + XTP => H+ + Diphosphate + Xanthosine 5'-phosphate  (cytosol)
   Genes: EDR99414_1

27. Guanine phosphoribosyltransferase (GUAPRT), EC 2.4.2.8
   Guanine + 5-Phospho-alpha-D-ribose 1-diphosphate => GMP + Diphosphate  (cytosol)
   Genes: EDR99480_1

28. Guanylate kinase (GMP:ATP) (GK1), EC 2.7.4.8
   ATP + GMP <=> ADP + GDP  (cytosol)
   Genes: EDS00398_1 or EDS00763_1

29. Linear diguanylate phosphodiesterase (LDGUNPD)
   H2O + 5-Phosphoguanylyl(3->5)guanosine => 2 GMP + H+  (cytosol)

30. Nucleoside-diphosphate kinase (ATP:GDP) (NDPK1), EC 2.7.4.6
   ATP + GDP <=> ADP + GTP  (cytosol)
   Genes: EDS01720_1

31. Nucleoside-diphosphate kinase (ATP:UDP) (NDPK2), EC 2.7.4.6
   ATP + UDP <=> ADP + UTP  (cytosol)
   Genes: EDS01720_1

32. Nucleoside triphosphate pyrophosphorylase (utp) (NTPP8), EC 3.6.1.8
   H2O + UTP => H+ + Diphosphate + UMP  (cytosol)
   Genes: EDS00311_1

33. 5'-nucleotidase (UMP) (NTD2), EC 3.1.3.5
   H2O + UMP => Phosphate + Uridine  (cytosol)
   Genes: EDS01468_1

34. Pyrimidine-nucleoside phosphorylase (uracil) (PYNP2r), EC 2.4.2.3
   Phosphate + Uridine <=> Alpha-D-Ribose 1-phosphate + Uracil  (cytosol)
   Genes: EDS00168_1

35. Purine-nucleoside phosphorylase (Adenosine) (PUNP1), EC 2.4.2.1
   Adenosine + Phosphate <=> Adenine + Alpha-D-Ribose 1-phosphate  (cytosol)
   Genes: EDR99867_1

36. Purine-nucleoside phosphorylase (Deoxyadenosine) (PUNP2), EC 2.4.2.1
   Deoxyadenosine + Phosphate <=> 2-Deoxy-D-ribose 1-phosphate + Adenine  (cytosol)
   Genes: EDR99867_1

37. Deoxyuridine phosphorylase (DURIPP), EC 2.4.2.4
   Deoxyuridine + Phosphate <=> 2-Deoxy-D-ribose 1-phosphate + Uracil  (cytosol)
   Genes: EDR99867_1

38. Purine-nucleoside phosphorylase (Deoxyinosine) (PUNP6), EC 2.4.2.4
   Deoxyinosine + Phosphate <=> 2-Deoxy-D-ribose 1-phosphate + Hypoxanthine  (cytosol)

39. Hypoxanthine phosphoribosyltransferase (Hypoxanthine) (HXPRT), EC 2.4.2.8
   Hypoxanthine + 5-Phospho-alpha-D-ribose 1-diphosphate => IMP + Diphosphate  (cytosol)
   Genes: EDR99480_1

40. Uracil phosphoribosyltransferase (UPPRT), EC 2.4.2.9
   5-Phospho-alpha-D-ribose 1-diphosphate + Uracil => Diphosphate + UMP  (cytosol)
   Genes: EDS01454_1

41. UMP kinase (UMPK), EC 2.7.4.4
   ATP + UMP <=> ADP + UDP  (cytosol)
   Genes: EDR99862_1 or EDS01199_1

42. Uridine kinase  ATPUridine (URIK1), EC 2.7.1.48
   ATP + Uridine => ADP + H+ + UMP  (cytosol)
   Genes: EDR99924_1

43. Uridine kinase (GTP:Uridine) (URIK2), EC 2.7.1.48
   GTP + Uridine => GDP + H+ + UMP  (cytosol)
   Genes: EDR99924_1

44. Ribonucleoside triphosphate reductase  UTP (RNTR4), EC 1.17.4.2
   Reduced thioredoxin + UTP => DUTP + H2O + Oxidized thioredoxin  (cytosol)
   Genes: EDS00761_1

45. DUTP diphosphatase (DUTPDP), EC 3.6.1.23
   DUTP + H2O => DUMP + H+ + Diphosphate  (cytosol)
   Genes: EDS01313_1

46. 5'-nucleotidase (dUMP) (NTD1), EC 3.1.3.89
   DUMP + H2O => Deoxyuridine + Phosphate  (cytosol)
   Genes: EDS01468_1

47. Deoxyuridine kinase (ATP:Deoxyuridine) (DURIK1), EC 2.7.1.21
   ATP + Deoxyuridine => ADP + DUMP + H+  (cytosol)

48. Thymidylate synthase (TMDS), EC 2.1.1.45
   DUMP + 5,10-Methylenetetrahydrofolate => 7,8-Dihydrofolate + DTMP  (cytosol)
   Genes: EDR99911_1

49. DTMP kinase (DTMPK), EC 2.7.4.9
   ATP + DTMP <=> ADP + DTDP  (cytosol)
   Genes: EDS00196_1

50. Nucleoside-diphosphate kinase (ATP:dTDP) (NDPK4), EC 2.7.4.6
   ATP + DTDP <=> ADP + DTTP  (cytosol)
   Genes: EDS01720_1

51. Nucleoside triphosphate pyrophosphorylase (dttp) (NTPP7), EC 3.6.1.19
   DTTP + H2O => DTMP + H+ + Diphosphate  (cytosol)
   Genes: EDS00311_1

52. Uridylate kinase (dUMP) (URIDK2r), EC 2.7.4.9
   ATP + DUMP <=> ADP + DUDP  (cytosol)
   Genes: EDR99862_1 or EDS01199_1

53. Nucleoside-diphosphate kinase (ATP:dUDP) (NDPK6), EC 2.7.4.6
   ATP + DUDP <=> ADP + DUTP  (cytosol)
   Genes: EDS01720_1

54. Nicotinate-nucleotide adenylyltransferase (NNATr), EC 2.7.7.18
   ATP + H+ + Nicotinate D-ribonucleotide <=> Deamino-NAD+ + Diphosphate  (cytosol)
   Genes: EDR99417_1

55. Nucleoside-triphosphatase (GTP) (NTP3), EC 3.6.5.6
   GTP + H2O => GDP + H+ + Phosphate  (cytosol)
   Genes: EDS00389_1

56. Nucleoside triphosphate pyrophosphorylase (gtp) (NTPP2), EC 3.6.1.8
   GTP + H2O => GMP + H+ + Diphosphate  (cytosol)
   Genes: EDS00311_1 or EDS01762_1 or EDS01824_1

57. Nucleoside triphosphate pyrophosphorylase (atp) (NTPP6), EC 3.6.1.8
   ATP + H2O => AMP + H+ + Diphosphate  (cytosol)
   Genes: EDS00311_1

58. Ribonucleoside-diphosphate reductase (ADP) (RNDR1), EC 1.17.4.1
   ADP + Reduced thioredoxin => DADP + H2O + Oxidized thioredoxin  (cytosol)
   Genes: EDR99476_1

59. Deoxyadenylate kinase (DADK), EC 2.7.4.3
   ATP + DAMP <=> ADP + DADP  (cytosol)
   Genes: EDS01298_1 or EDS01720_1

60. Nucleoside-diphosphate kinase (ATP:dADP) (NDPK8), EC 2.7.4.6
   ATP + DADP <=> ADP + DATP  (cytosol)
   Genes: EDS01720_1

61. DATP amine hydrolysis (spontaneous) (DATPHs)
   DATP + H+ + H2O => DITP + Ammonium  (cytosol)
   Genes: none (spontaneous)

62. Nucleoside triphosphate pyrophosphorylase (ditp) (NTPP10), EC 3.6.1.66
   DITP + H2O => DIMP + H+ + Diphosphate  (cytosol)
   Genes: EDR99414_1 or EDS00311_1

63. 5'-nucleotidase (dIMP) (NTD12)
   DIMP + H2O => Deoxyinosine + Phosphate  (cytosol)

64. Nucleoside triphosphate pyrophosphorylase (datp) (NTPP5), EC 3.6.1.19
   DATP + H2O => DAMP + H+ + Diphosphate  (cytosol)
   Genes: EDS00311_1 or EDS01560_1

65. 5'-nucleotidase (dAMP) (NTD6), EC 3.1.3.89
   DAMP + H2O => Deoxyadenosine + Phosphate  (cytosol)

66. Ribonucleoside-diphosphate reductase (GDP) (RNDR2), EC 1.17.4.1
   GDP + Reduced thioredoxin => DGDP + H2O + Oxidized thioredoxin  (cytosol)
   Genes: EDR99476_1

67. Deoxyguanylate kinase (dGMP:ATP) (DGK1), EC 2.7.4.8
   ATP + DGMP <=> ADP + DGDP  (cytosol)
   Genes: EDS00398_1 or EDS00763_1

68. Nucleoside-diphosphate kinase (ATP:dGDP) (NDPK5), EC 2.7.4.6
   ATP + DGDP <=> ADP + DGTP  (cytosol)
   Genes: EDS01720_1

69. Nucleoside triphosphate pyrophosphorylase (dgtp) (NTPP1), EC 3.6.1.19
   DGTP + H2O => DGMP + H+ + Diphosphate  (cytosol)
   Genes: EDS00311_1 or EDS01762_1 or EDS01824_1

70. Nucleoside triphosphate tripolyhydrolase (NTPTP1), EC 3.1.5.1
   DGTP + H2O => Deoxyguanosine + Inorganic triphosphate  (cytosol)
   Genes: EDS00245_1

71. Ribonucleoside-diphosphate reductase (UDP) (RNDR4), EC 1.17.4.1
   Reduced thioredoxin + UDP => DUDP + H2O + Oxidized thioredoxin  (cytosol)
   Genes: EDR99476_1

72. Ribonucleoside triphosphate reductase  ATP (RNTR1), EC 1.17.4.2
   ATP + Reduced thioredoxin => DATP + H2O + Oxidized thioredoxin  (cytosol)
   Genes: EDS00761_1

73. Ribonucleoside triphosphate reductase  GTP (RNTR2), EC 1.17.4.2
   GTP + Reduced thioredoxin => DGTP + H2O + Oxidized thioredoxin  (cytosol)
   Genes: EDS00761_1

74. Xanthine phosphoribosyltransferase (XPPT), EC 2.4.2.8
   5-Phospho-alpha-D-ribose 1-diphosphate + Xanthine => Diphosphate + Xanthosine 5'-phosphate  (cytosol)
   Genes: EDS02013_1

Genes: EDS01720_1, EDS01242_1, EDS01762_1, EDS00638_1, EDS00136_1, EDR99924_1, EDR99862_1, EDS01298_1, EDS00398_1, EDS00763_1, EDR99773_1, EDR99886_1, EDS00343_1, EDS00816_1, EDS01450_1, EDS01589_1, EDS01625_1, EDS01840_1, EDS02026_1, EDS00196_1, EDR99867_1, EDS01313_1, EDR99480_1, EDR99417_1, EDS01468_1, EDS00389_1, EDS00311_1, EDS01824_1, EDR99414_1, EDS01560_1, EDS00245_1, EDS01035_1, EDS01617_1, EDS00168_1, EDR99476_1, EDS00761_1, EDR99911_1, EDS01199_1, EDS01454_1, EDS02013_1